GCF_902166105.1 (pascalaldo/bigg_models_data): Alternate Carbon Metabolism
Organism: an organism or community that the file does not name
86 reactions and 116 genes.
The model file names no subsystems; reactions are grouped by the subsystem or pathway that their identifiers have in BiGG, VMH, KEGG or MetaCyc, so a group may be only a fragment of its pathway.

reaction | equation | compartment | EC | gene rule | PMID
13PPDH2: 1,3-propanediol dehydrogenase | 3-Hydroxypropanal + H+ + NADPH ⇌ 1,3-Propanediol + NADP+ | cytosol | - | CLOINNGCF_902166105_17940 | -
AB6PGH: Arbutin 6-phosphate glucohydrolase | Arbutin 6-phosphate + H2O → D-Glucose 6-phosphate + Hydroquinone | cytosol | 3.2.1.86 | CLOINNGCF_902166105_00210 or CLOINNGCF_902166105_07685 or CLOINNGCF_902166105_07850 or CLOINNGCF_902166105_17965 or CLOINNGCF_902166105_18910 or CLOINNGCF_902166105_23000 or (CLOINNGCF_902166105_07850 and CLOINNGCF_902166105_18910) | -
PGMT: Phosphoglucomutase | D-Glucose 1-phosphate ⇌ D-Glucose 6-phosphate | cytosol | 5.4.2.2, 5.4.2.5, 5.4.2.8 | CLOINNGCF_902166105_03045 or CLOINNGCF_902166105_10790 or CLOINNGCF_902166105_13185 or CLOINNGCF_902166105_16495 | -
ACACCT: Acetyl-CoA:acetoacetyl-CoA transferase | Acetoacetate + Acetyl-CoA → Acetoacetyl-CoA + Acetate | cytosol | 2.8.3.8, 2.8.3.9 | CLOINNGCF_902166105_04375 | -
ADNUC: Adenosine hydrolase | Adenosine + H2O → Adenine + D-Ribose | cytosol | 3.2.2.1, 3.2.2.7, 3.2.2.8 | CLOINNGCF_902166105_05405 | -
RBK: Ribokinase | ATP + D-Ribose → ADP + H+ + Alpha-D-Ribose 5-phosphate | cytosol | 2.7.1.15 | CLOINNGCF_902166105_05400 or CLOINNGCF_902166105_10960 or CLOINNGCF_902166105_12805 | -
PPM: Phosphopentomutase | Alpha-D-Ribose 1-phosphate ⇌ Alpha-D-Ribose 5-phosphate | cytosol | 5.4.2.2, 5.4.2.7 | CLOINNGCF_902166105_18165 | -
R5PP: Ribose 5-phosphate phosphatase | H2O + Alpha-D-Ribose 5-phosphate → Phosphate + D-Ribose | cytosol | - | CLOINNGCF_902166105_09005 or CLOINNGCF_902166105_10685 or CLOINNGCF_902166105_10790 or CLOINNGCF_902166105_17390 or CLOINNGCF_902166105_20705 | -
ALCD4: Alcohol dehydrogenase (butanol) | Butanol + NAD+ ⇌ Butanal + H+ + NADH | cytosol | 1.1.1.- | - | -
ALLTAMH: Allantoate amidohydrolase | Allantoate + 2 H2O + 2 H+ → CO2 + 2 Ammonium + (-)-Ureidoglycolate | cytosol | 3.5.3.9 | CLOINNGCF_902166105_06060 | -
AMANAPEr: N-acetylmannosamine 6-phosphate epimerase | N-Acetyl-D-mannosamine 6-phosphate ⇌ N-Acetyl-D-glucosamine 6-phosphate | cytosol | 5.1.3.9 | CLOINNGCF_902166105_11390 or CLOINNGCF_902166105_12125 | -
AGDC: N-acetylglucosamine-6-phosphate deacetylase | N-Acetyl-D-glucosamine 6-phosphate + H2O → Acetate + D-Glucosamine 6-phosphate | cytosol | 3.5.1.25 | CLOINNGCF_902166105_09040 or CLOINNGCF_902166105_10100 or CLOINNGCF_902166105_16165 | -
G6PDA: Glucosamine-6-phosphate deaminase | D-Glucosamine 6-phosphate + H2O → D-Fructose 6-phosphate + Ammonium | cytosol | 3.5.99.6 | CLOINNGCF_902166105_05355 or CLOINNGCF_902166105_09020 or CLOINNGCF_902166105_09680 | -
F6PP: D-fructose 6-phosphate phosphatase | D-Fructose 6-phosphate + H2O → D-Fructose + Phosphate | cytosol | - | CLOINNGCF_902166105_09005 or CLOINNGCF_902166105_10685 or CLOINNGCF_902166105_10790 or CLOINNGCF_902166105_11850 or CLOINNGCF_902166105_17390 or CLOINNGCF_902166105_20705 | -
HEX7: Hexokinase (D-fructose:ATP) | ATP + D-Fructose → ADP + D-Fructose 6-phosphate + H+ | cytosol | 2.7.1.1, 2.7.1.4 | CLOINNGCF_902166105_22070 | -
M1PD: Mannitol-1-phosphate 5-dehydrogenase | D-Mannitol 1-phosphate + NAD+ ⇌ D-Fructose 6-phosphate + H+ + NADH | cytosol | 1.1.1.17 | CLOINNGCF_902166105_03740 or CLOINNGCF_902166105_13875 or CLOINNGCF_902166105_14005 or CLOINNGCF_902166105_14010 | -
MAN6PI: Mannose-6-phosphate isomerase | D-Mannose 6-phosphate ⇌ D-Fructose 6-phosphate | cytosol | 5.3.1.8 | CLOINNGCF_902166105_03595 or CLOINNGCF_902166105_03760 or CLOINNGCF_902166105_07420 or CLOINNGCF_902166105_07565 | -
SBTPD: Sorbitol-6-phosphate dehydrogenase | NAD+ + D-Sorbitol 6-phosphate ⇌ D-Fructose 6-phosphate + H+ + NADH | cytosol | 1.1.1.140 | CLOINNGCF_902166105_03290 | -
ASCBPL: L-ascorbate 6-phosphate lactonase | L-ascorbate-6-phosphate + H2O → 3-keto-L-gulonate-6-phosphate + H+ | cytosol | 3.1.1.- | CLOINNGCF_902166105_13565 | -
KG6PDC: 3-keto-L-gulonate 6-phosphate decarboxylase | 3-keto-L-gulonate-6-phosphate + H+ → CO2 + L-Xylulose 5-phosphate | cytosol | 4.1.1.85 | - | -
X5PL3E: L-xylulose 5-phosphate 3-epimerase | L-Xylulose 5-phosphate → L-Ribulose 5-phosphate | cytosol | 5.-.-.-, 5.1.3.22 | CLOINNGCF_902166105_13595 | -
RBP4E: L-ribulose-phosphate 4-epimerase | L-Ribulose 5-phosphate ⇌ D-Xylulose 5-phosphate | cytosol | 5.1.3.4 | CLOINNGCF_902166105_03165 or CLOINNGCF_902166105_13590 | -
BGLA1: 6-phospho-beta-glucosidase | 6-Phospho-beta-D-glucosyl-(1,4)-D-glucose + H2O → D-Glucose 6-phosphate + D-Glucose | cytosol | - | CLOINNGCF_902166105_00210 or CLOINNGCF_902166105_07850 or CLOINNGCF_902166105_17965 or CLOINNGCF_902166105_18910 or CLOINNGCF_902166105_23000 | -
CDGUNPD: 3,5-cyclic-nucleotide phosphodiesterase | Cyclic diguanosine monophosphate + H2O → 5-Phosphoguanylyl(3->5)guanosine + H+ | cytosol | - | CLOINNGCF_902166105_01930 or CLOINNGCF_902166105_06910 or CLOINNGCF_902166105_08115 or CLOINNGCF_902166105_11740 or CLOINNGCF_902166105_16650 or CLOINNGCF_902166105_17685 or CLOINNGCF_902166105_19780 or CLOINNGCF_902166105_20695 or CLOINNGCF_902166105_22115 | -
CYTDH: Cytidine hydrolase | Cytidine + H2O → Cytosine + D-Ribose | cytosol | 3.2.2.3, 3.2.2.8 | CLOINNGCF_902166105_05405 | -
DC6PH: Diacetylchitobiose-6-phosphate hydrolase | Diacetylchitobiose-6-phosphate + H2O → N-Acetyl-D-glucosamine 6-phosphate + N-Acetyl-D-glucosamine | cytosol | - | CLOINNGCF_902166105_09475 | -
DRBK: Deoxyribokinase | ATP + Deoxyribose → 2-Deoxy-D-ribose 5-phosphate + ADP + H+ | cytosol | 2.7.1.15 | CLOINNGCF_902166105_12805 | -
DRPA: Deoxyribose-phosphate aldolase | 2-Deoxy-D-ribose 5-phosphate → Acetaldehyde + Glyceraldehyde 3-phosphate | cytosol | 4.1.2.4 | CLOINNGCF_902166105_07325 or CLOINNGCF_902166105_07460 | -
ALDD2x: Aldehyde dehydrogenase (acetaldehyde, NAD) | Acetaldehyde + H2O + NAD+ → Acetate + 2 H+ + NADH | cytosol | 1.2.1.3, 1.2.1.5 | CLOINNGCF_902166105_08245 | -
ALDD2y: Aldehyde dehydrogenase (acetaldehyde, NADP) | Acetaldehyde + H2O + NADP+ → Acetate + 2 H+ + NADPH | cytosol | 1.2.1.-, 1.2.1.4, 1.2.1.5 | CLOINNGCF_902166105_12990 or CLOINNGCF_902166105_17940 | -
GAPP: Glyceraldehyde-3-phosphate phosphatase | Glyceraldehyde 3-phosphate + H2O → D-Glyceraldehyde + Phosphate | cytosol | - | CLOINNGCF_902166105_10790 | -
ALCD19: Alcohol dehydrogenase (glycerol) | D-Glyceraldehyde + H+ + NADH ⇌ Glycerol + NAD+ | cytosol | 1.1.1.21, 1.1.1.72 | CLOINNGCF_902166105_10460 | -
GLYCDx: Glycerol dehydrogenase | Glycerol + NAD+ → Dihydroxyacetone + H+ + NADH | cytosol | 1.1.1.6 | CLOINNGCF_902166105_07130 | -
DHAPT: Dihydroxyacetone phosphotransferase | Dihydroxyacetone + Phosphoenolpyruvate → Dihydroxyacetone phosphate + Pyruvate | cytosol | 2.7.1.121 | CLOINNGCF_902166105_10000 or (CLOINNGCF_902166105_10005 and CLOINNGCF_902166105_10445) or (CLOINNGCF_902166105_05580 and CLOINNGCF_902166105_10450 and CLOINNGCF_902166105_12265) | -
ALKP: Alkaline phosphatase | Dihydroxyacetone phosphate + H2O → Dihydroxyacetone + Phosphate | cytosol | 3.1.3.1, 3.1.3.2 | CLOINNGCF_902166105_10790 | -
FCLPA: L-fuculose 1-phosphate aldolase | L-Fuculose 1-phosphate ⇌ Dihydroxyacetone phosphate + L-Lactaldehyde | cytosol | 4.1.2.17 | CLOINNGCF_902166105_05660 or CLOINNGCF_902166105_10435 or CLOINNGCF_902166105_16320 | -
G3PD2: Glycerol-3-phosphate dehydrogenase (NADP) | Glycerol 3-phosphate + NADP+ ⇌ Dihydroxyacetone phosphate + H+ + NADPH | cytosol | 1.1.1.94 | CLOINNGCF_902166105_00620 or CLOINNGCF_902166105_05565 | -
TGBPA: Tagatose-bisphosphate aldolase | D-Tagatose 1,6-biphosphate ⇌ Dihydroxyacetone phosphate + Glyceraldehyde 3-phosphate | cytosol | 4.1.2.40 | CLOINNGCF_902166105_03265 or CLOINNGCF_902166105_09300 or (CLOINNGCF_902166105_03265 and CLOINNGCF_902166105_21080) | -
LCADi: Lactaldehyde dehydrogenase | H2O + L-Lactaldehyde + NAD+ → 2 H+ + L-Lactate + NADH | cytosol | 1.2.1.22 | CLOINNGCF_902166105_08245 | -
GLYK: Glycerol kinase | ATP + Glycerol → ADP + Glycerol 3-phosphate + H+ | cytosol | 2.7.1.30 | CLOINNGCF_902166105_02165 | -
G3PT: Glycerol-3-phosphatase | Glycerol 3-phosphate + H2O → Glycerol + Phosphate | cytosol | 3.1.3.2, 3.1.3.21 | CLOINNGCF_902166105_10685 or CLOINNGCF_902166105_17390 | -
PPM2: Phosphopentomutase 2 (deoxyribose) | 2-Deoxy-D-ribose 1-phosphate ⇌ 2-Deoxy-D-ribose 5-phosphate | cytosol | 5.4.2.7 | CLOINNGCF_902166105_18165 | -
F1PP: D-fructose 1-phosphate phosphatase | D-Fructose 1-phosphate + H2O → D-Fructose + Phosphate | cytosol | - | CLOINNGCF_902166105_09005 or CLOINNGCF_902166105_10790 or CLOINNGCF_902166105_17390 or CLOINNGCF_902166105_20705 | -
FFSD: Beta-fructofuranosidase | H2O + Sucrose 6-phosphate → D-Fructose + D-Glucose 6-phosphate | cytosol | 3.2.1.26 | CLOINNGCF_902166105_22065 | -
FRUK: Fructose-1-phosphate kinase | ATP + D-Fructose 1-phosphate → ADP + D-Fructose 1,6-bisphosphate + H+ | cytosol | 2.7.1.56 | CLOINNGCF_902166105_00465 or CLOINNGCF_902166105_22865 | -
GALM2pp: Aldose-1-epimerase | Beta D-Galactose → D-Galactose | periplasm | 5.1.3.3 | CLOINNGCF_902166105_22785 | -
GALS3: A-galactosidase (melibiose) | H2O + Melibiose → D-Galactose + D-Glucose | cytosol | 3.2.1.22 | CLOINNGCF_902166105_16150 or CLOINNGCF_902166105_21675 | -
GALKr: Galactokinase | ATP + D-Galactose ⇌ ADP + Alpha-D-Galactose 1-phosphate + H+ | cytosol | 2.7.1.6 | CLOINNGCF_902166105_22790 | -
GLTPD: Galactitol-1-phosphate dehydrogenase | Galactitol 1-phosphate + NAD+ ⇌ H+ + NADH + D-Tagatose 6-phosphate | cytosol | 1.1.1.251 | CLOINNGCF_902166105_02895 or CLOINNGCF_902166105_02930 or CLOINNGCF_902166105_03195 | -
PFK_2: Phosphofructokinase | ATP + D-Tagatose 6-phosphate → ADP + H+ + D-Tagatose 1,6-biphosphate | cytosol | 2.7.1.11, 2.7.1.144, 2.7.1.56 | CLOINNGCF_902166105_00465 or CLOINNGCF_902166105_17030 | -
GNP: Phosphogluconate phosphatase | 6-Phospho-D-gluconate + H2O → D-Gluconate + Phosphate | cytosol | - | CLOINNGCF_902166105_10790 | -
5DKGR: 5-keto-D-gluconate 5-reductase | D-Gluconate + NAD+ ⇌ 5-Dehydro-D-gluconate + H+ + NADH | cytosol | - | CLOINNGCF_902166105_11875 | -
HPYRRx: Hydroxypyruvate reductase (NADH) | H+ + Hydroxypyruvate + NADH → (R)-Glycerate + NAD+ | cytosol | 1.1.1.26, 1.1.1.29, 1.1.1.81 | CLOINNGCF_902166105_13950 or CLOINNGCF_902166105_13960 | -
HPYRRy: Hydroxypyruvate reductase (NADPH) | H+ + Hydroxypyruvate + NADPH → (R)-Glycerate + NADP+ | cytosol | 1.1.1.79, 1.1.1.81 | CLOINNGCF_902166105_13960 | -
INOSR: Ketoinositol reductase | 2-Inosose + H+ + NADPH → Myo-Inositol + NADP+ | cytosol | - | CLOINNGCF_902166105_05175 or CLOINNGCF_902166105_11920 | -
LACZpp: B-galactosidase | H2O + Lactose → D-Galactose + D-Glucose | periplasm | 3.2.1.108, 3.2.1.23 | - | -
MANPGH: 2-O-alpha-mannosyl-6-phosphate-D-glycerate hydrolase | H2O + 2(alpha-D-Mannosyl-6-phosphate)-D-glycerate → (R)-Glycerate + D-Mannose 6-phosphate | cytosol | 3.2.1.170 | CLOINNGCF_902166105_04510 | -
MN6PP: Mannose 6-phosphate phosphatase | H2O + D-Mannose 6-phosphate → D-Mannose + Phosphate | cytosol | - | CLOINNGCF_902166105_09005 or CLOINNGCF_902166105_10685 or CLOINNGCF_902166105_10790 or CLOINNGCF_902166105_11850 or CLOINNGCF_902166105_17390 | -
HEX4: Hexokinase (D-mannose:ATP) | ATP + D-Mannose → ADP + H+ + D-Mannose 6-phosphate | cytosol | 2.7.1.1, 2.7.1.7 | CLOINNGCF_902166105_11940 | -
PMANM: Phosphomannomutase | D-Mannose 1-phosphate ⇌ D-Mannose 6-phosphate | cytosol | 5.4.2.8 | CLOINNGCF_902166105_05575 | -
OBTFL: 2-Oxobutanoate formate lyase | 2-Oxobutanoate + CoA → Formate + Propanoyl-CoA | cytosol | 2.3.1.54 | CLOINNGCF_902166105_12655 or CLOINNGCF_902166105_17850 or (CLOINNGCF_902166105_11395 and CLOINNGCF_902166105_17845) or (CLOINNGCF_902166105_11535 and CLOINNGCF_902166105_17845) or (CLOINNGCF_902166105_21105 and CLOINNGCF_902166105_21110) | -
PTA2: Phosphate acetyltransferase | Phosphate + Propanoyl-CoA → CoA + Propanoyl phosphate | cytosol | 2.3.1.222, 2.3.1.8 | CLOINNGCF_902166105_10975 | -
PPAKr: Propionate kinase | ADP + Propanoyl phosphate ⇌ ATP + Propionate (n-C3:0) | cytosol | 2.7.2.15 | CLOINNGCF_902166105_22290 | -
PGLYCP: Phosphoglycolate phosphatase | 2-Phosphoglycolate + H2O → Glycolate + Phosphate | cytosol | 3.1.3.18 | CLOINNGCF_902166105_05435 or CLOINNGCF_902166105_11930 or CLOINNGCF_902166105_14430 or CLOINNGCF_902166105_14835 or CLOINNGCF_902166105_21795 | -
GLYCTO3: Glycolate oxidase | Glycolate + Menaquinone 8 → Glyoxylate + Menaquinol 8 | cytosol | - | - | -
GLYCTO4: Glycolate oxidase | 2-Demethylmenaquinone 8 + Glycolate → 2-Demethylmenaquinol 8 + Glyoxylate | cytosol | - | - | -
PPDD: Propanediol dehydratase | (S)-Propane-1,2-diol → H2O + Propanal | cytosol | 4.2.1.28 | - | -
ALDD3y: Aldehyde dehydrogenase (propanal, NADP) | H2O + NADP+ + Propanal → 2 H+ + NADPH + Propionate (n-C3:0) | cytosol | - | CLOINNGCF_902166105_17940 | -
SUCR: Sucrose hydrolyzing enzyme | H2O + Sucrose → D-Fructose + D-Glucose | cytosol | 2.4.1.10, 2.4.1.4, 2.4.1.9, 3.2.1.10, 3.2.1.20, 3.2.1.26, 3.2.1.48 | CLOINNGCF_902166105_22065 | -
TRE6PH: Trehalose-6-phosphate hydrolase | H2O + Alpha,alpha'-Trehalose 6-phosphate → D-Glucose 6-phosphate + D-Glucose | cytosol | 3.2.1.122, 3.2.1.93 | CLOINNGCF_902166105_09385 | -
UDPG4E: UDPglucose 4-epimerase | UDPglucose ⇌ UDPgalactose | cytosol | 5.1.3.2 | CLOINNGCF_902166105_05880 or CLOINNGCF_902166105_13350 or CLOINNGCF_902166105_21130 | -
URIH: Uridine hydrolase | H2O + Uridine → D-Ribose + Uracil | cytosol | 3.2.2.3 | CLOINNGCF_902166105_05405 | -
XYLI1: Xylose isomerase | D-Xylose ⇌ D-Xylulose | cytosol | 5.3.1.5 | - | -
XYLK: Xylulokinase | ATP + D-Xylulose → ADP + H+ + D-Xylulose 5-phosphate | cytosol | 2.7.1.17 | CLOINNGCF_902166105_02905 | -
AMALT1: Amylomaltase (maltotriose) | Maltose + Maltotriose → D-Glucose + Maltotetraose | cytosol | 2.4.1.25 | CLOINNGCF_902166105_08585 | -
AMALT2: Amylomaltase (maltotetraose) | Maltose + Maltotetraose → D-Glucose + Maltopentaose | cytosol | 2.4.1.25 | CLOINNGCF_902166105_08585 | -
AMALT3: Amylomaltase (maltopentaose) | Maltose + Maltopentaose → D-Glucose + Maltohexaose | cytosol | 2.4.1.25 | CLOINNGCF_902166105_08585 | -
AMALT4: Amylomaltase (maltohexaose) | Maltose + Maltohexaose → D-Glucose + Maltoheptaose | cytosol | 2.4.1.25 | CLOINNGCF_902166105_08585 | -
MLTG5: Maltodextrin glucosidase (maltoheptaose) | H2O + Maltoheptaose → D-Glucose + Maltohexaose | cytosol | 3.2.1.20 | CLOINNGCF_902166105_21675 | -
MLTG4: Maltodextrin glucosidase (maltohexaose) | H2O + Maltohexaose → D-Glucose + Maltopentaose | cytosol | 3.2.1.20 | CLOINNGCF_902166105_21675 | -
MLTG3: Maltodextrin glucosidase (maltopentaose) | H2O + Maltopentaose → D-Glucose + Maltotetraose | cytosol | 3.2.1.20, 3.2.1.74 | CLOINNGCF_902166105_21675 | -
MLTG2: Maltodextrin glucosidase (maltotetraose) | H2O + Maltotetraose → D-Glucose + Maltotriose | cytosol | - | CLOINNGCF_902166105_21675 | -
MLTG1: Maltodextrin glucosidase (maltotriose) | H2O + Maltotriose → D-Glucose + Maltose | cytosol | 3.2.1.20 | CLOINNGCF_902166105_21675 | -
MLTP1: Maltodextrin phosphorylase (maltopentaose) | Maltopentaose + Phosphate ⇌ D-Glucose 1-phosphate + Maltotetraose | cytosol | 2.4.1.1 | CLOINNGCF_902166105_08590 | -
MLTP2: Maltodextrin phosphorylase (maltohexaose) | Maltohexaose + Phosphate ⇌ D-Glucose 1-phosphate + Maltopentaose | cytosol | 2.4.1.1 | CLOINNGCF_902166105_08590 | -
MLTP3: Maltodextrin phosphorylase (maltoheptaose) | Maltoheptaose + Phosphate ⇌ D-Glucose 1-phosphate + Maltohexaose | cytosol | 2.4.1.1 | CLOINNGCF_902166105_08590 | -